One subsystem of 1273103.0 (lanl/friendlyNets), a genome-scale metabolic model of Megasphaera sp. NM10: 24 reactions and 10 genes.
The model file names no subsystems; reactions are grouped by the subsystem or pathway that their identifiers have in BiGG, VMH, KEGG or MetaCyc, so a group may be only a fragment of its pathway.

reaction | equation | compartment | EC | gene rule | PMID
(3R)-3-Hydroxybutanoyl-[acyl-carrier-protein] hydro-lyase | (R)-3-Hydroxyoctanoyl-[acyl-carrier protein] <=> (2E)-Octenoyl-[acp] + H2O | cytosol | 2.3.1.85, 2.3.1.86, 4.2.1.58 | EPP17914.1 | -
(3R)-3-Hydroxybutanoyl-[acyl-carrier-protein] hydro-lyase | (R)-3-Hydroxybutanoyl-[acyl-carrier protein] <=> But-2-enoyl-[acyl-carrier protein] + H2O | cytosol | 4.2.1.58 | EPP17914.1 | -
(3R)-3-Hydroxypalmitoyl-[acyl-carrier-protein] hydro-lyase | HMA <=> (2E)-Tetradecenoyl-[acp] + H2O | cytosol | 2.3.1.85, 2.3.1.86, 4.2.1.59 | EPP17914.1 | -
(3R)-3-Hydroxypalmitoyl-[acyl-carrier-protein]:NADP+ oxidoreductase | R-3-hydroxypalmitoyl-acyl-carrierprotein- + NADP <=> 3-oxohexadecanoyl-acp + NADPH | cytosol | 1.1.1.100, 2.3.1.85, 2.3.1.86 | EPP17891.1 | -
(3R)-3-Hydroxydodecanoyl-[acyl-carrier-protein]:NADP+ oxidoreductase | D-3-Hydroxydodecanoyl-[acp] + NADP <=> NADPH + 3-oxododecanoyl-acp | cytosol | 1.1.1.100, 2.3.1.85, 2.3.1.86 | EPP17891.1 | -
(3R)-3-Hydroxydecanoyl-[acyl-carrier-protein]:NADP+ oxidoreductase | (R)-3-Hydroxydecanoyl-[acyl-carrier protein] + NADP <=> 3-oxodecanoyl-acp + NADPH + H+ | cytosol | 1.1.1.100, 2.3.1.85, 2.3.1.86 | EPP17891.1 | -
(3R)-3-Hydroxyhexanoyl-[acyl-carrier-protein]:NADP+ oxidoreductase | D-3-Hydroxyhexanoyl-[acp] + NADP <=> NADPH + 3-Oxohexanoyl-[acp] | cytosol | 1.1.1.100, 2.3.1.85, 2.3.1.86 | EPP17891.1 | -
(3R)-3-Hydroxybutanoyl-[acyl-carrier-protein] hydro-lyase | D-3-Hydroxyhexanoyl-[acp] <=> (2E)-Hexenoyl-[acp] + H2O | cytosol | 2.3.1.85, 2.3.1.86, 4.2.1.58 | EPP17914.1 | -
(3R)-3-Hydroxybutanoyl-[acyl-carrier protein]:NADP+ oxidoreductase | NADP + (R)-3-Hydroxybutanoyl-[acyl-carrier protein] <=> NADPH + Acetoacetyl-ACP | cytosol | 1.1.1.100, 2.3.1.85, 2.3.1.86 | EPP17891.1 | -
Palmitate:CoA ligase (AMP-forming) | Palmitate + ATP + CoA => Palmitoyl-CoA + PPi + AMP + H+ | cytosol | 6.2.1.3 | EPP18089.1 or EPP18088.1 | -
(3R)-3-Hydroxytetradecanoyl-[acyl-carrier-protein]:NADP+ oxidoreductase | NADP + HMA <=> NADPH + 3-oxotetradecanoyl-acp | cytosol | 1.1.1.100, 2.3.1.85, 2.3.1.86 | EPP17891.1 | -
(3R)-3-Hydroxybutanoyl-[acyl-carrier-protein] hydro-lyase | D-3-Hydroxydodecanoyl-[acp] <=> (2E)-Dodecenoyl-[acp] + H2O | cytosol | 2.3.1.85, 2.3.1.86, 4.2.1.58 | EPP17914.1 | -
Acetyl-CoA:carbon-dioxide ligase (ADP-forming) | ATP + Acetyl-CoA + H2CO3 => ADP + Phosphate + H+ + Malonyl-CoA | cytosol | 6.4.1.2 | EPP18207.1 or EPP18205.1 or EPP18207.1 | -
Malonyl-CoA:[acyl-carrier-protein] S-malonyltransferase | H+ + Malonyl-CoA + ACP <=> CoA + Malonyl-acyl-carrierprotein- | cytosol | 2.3.1.39, 2.3.1.85, 2.3.1.86 | EPP17892.1 or EPP17890.1 | -
butyryl-[acyl-carrier protein]:malonyl-[acyl-carrier-protein] C-acyltransferase (decarboxylating) | Butyryl-ACP + Malonyl-acyl-carrierprotein- => 3-Oxohexanoyl-[acp] + CO2 + ACP | cytosol | 2.3.1.179, 2.3.1.180, 2.3.1.41 | EPP17888.1 | -
acetyl-CoA:[acyl-carrier-protein] S-acetyltransferase | Acetyl-CoA + ACP <=> CoA + Acetyl-ACP | cytosol | 2.3.1.179, 2.3.1.180, 2.3.1.38 | EPP17890.1 | -
Acyl-[acyl-carrier-protein]:malonyl-[acyl-carrier-protein] C-acyltransferase (decarboxylating) | Acetyl-ACP + Malonyl-acyl-carrierprotein- => CO2 + Acetoacetyl-ACP + ACP | cytosol | 2.3.1.179, 2.3.1.180, 2.3.1.41 | EPP17888.1 | -
hexanoyl-[acyl-carrier protein]:malonyl-[acyl-carrier-protein] C-acyltransferase (decarboxylating) | Hexanoyl-ACP + H+ + Malonyl-acyl-carrierprotein- => 3-oxooctanoyl-acp + CO2 + ACP | cytosol | 2.3.1.179, 2.3.1.180, 2.3.1.41 | EPP17888.1 | -
(3R)-3-Hydroxyoctanoyl-[acyl-carrier-protein]:NADP+ oxidoreductase | NADP + (R)-3-Hydroxyoctanoyl-[acyl-carrier protein] <=> NADPH + H+ + 3-oxooctanoyl-acp | cytosol | 1.1.1.100, 2.3.1.85, 2.3.1.86 | EPP17891.1 | -
FabH | Acetyl-CoA + Malonyl-acyl-carrierprotein- => Acetoacetyl-ACP + CoA + CO2 | cytosol | 2.3.1.180 | EPP17893.1 | -
Decanoyl-[acyl-carrier protein]:malonyl-[acyl-carrier-protein] C-acyltransferase (decarboxylating) | Decanoyl-ACP + Malonyl-acyl-carrierprotein- => 3-oxododecanoyl-acp + CO2 + ACP | cytosol | 2.3.1.179, 2.3.1.180, 2.3.1.41 | EPP17888.1 | -
dodecanoyl-[acyl-carrier-protein]:malonyl-[acyl-carrier-protein] C-acyltransferase (decarboxylating) | Dodecanoyl-ACP + Malonyl-acyl-carrierprotein- => 3-oxotetradecanoyl-acp + CO2 + ACP | cytosol | 2.3.1.179, 2.3.1.180, 2.3.1.41 | EPP17888.1 | -
Tetradecanoyl-[acyl-carrier protein]:malonyl-[acyl-carrier-protein] C-acyltransferase (decarboxylating) | Myristoyl-ACP + Malonyl-acyl-carrierprotein- => CO2 + 3-oxohexadecanoyl-acp + ACP | cytosol | 2.3.1.179, 2.3.1.180, 2.3.1.41 | EPP17888.1 | -
Octanoyl-[acyl-carrier protein]:malonyl-[acyl-carrier-protein] C-acyltransferase (decarboxylating) | Octanoyl-ACP + Malonyl-acyl-carrierprotein- => CO2 + 3-oxodecanoyl-acp + ACP | cytosol | 2.3.1.179, 2.3.1.180, 2.3.1.41 | EPP17888.1 | -

Genes: EPP17914.1, EPP17888.1, EPP17893.1, EPP17891.1, EPP17892.1, EPP17890.1, EPP18089.1, EPP18088.1, EPP18207.1, EPP18205.1

Subsystem: Fatty acid biosynthesis